AGORA2 Escherichia coli KTE139: Starch and sucrose metabolism
Organism: Escherichia coli KTE139
26 reactions and 32 genes.

1. 1,4-beta-D-Glucan glucohydrolase (BGLA), EC 3.2.1.21
   cellobiose + H2O → 2 D-glucose  (cytosol)
   Genes: WP_000871487.1
   MetaNetX MNXR6106

2. beta-glucosidase (methyl-alpha-D-glucoside) (MADGBG), EC 3.2.1.21
   H2O + alpha-Methyl-D-glucoside ⇌ D-glucose + methanol  (cytosol)
   Genes: WP_000871487.1
   MetaNetX MNXR94312

3. beta-glucosidase (MBDGBG), EC 3.2.1.21
   H2O + beta-Methylglucoside ⇌ D-glucose + methanol  (cytosol)
   Genes: WP_000871487.1
   MetaNetX MNXR94313

4. Maltose phosphorylase (MLTP4), EC 2.4.1.8
   Maltose + phosphate ⇌ beta D-Glucose 1-phosphate + D-glucose  (cytosol)
   Genes: WK3_RS15620 and WK3_RS15620
   MetaNetX MNXR93724

5. alpha,alpha-Trehalose:orthophosphate beta-D-glucosyltransferase (TREGLUDR2), EC 2.4.1.64
   phosphate + Trehalose ⇌ beta D-Glucose 1-phosphate + D-glucose  (cytosol)
   Genes: WK3_RS15620 and WK3_RS15620
   MetaNetX MNXR93767

6. Sucrose:sucrose 1F-beta-D-fructosyltransferase (S1FBFRCTSLT)
   2 Sucrose ⇌ 1F-beta-D-Fructosylsucrose + D-glucose  (cytosol)
   Genes: WP_001295933.1 or WK3_RS17480

7. beta-glucoside kinase, cellobiose kinase (CELLBK)
   ATP + cellobiose → 6-Phospho-beta-D-glucosyl-(1,4)-D-glucose + ADP + H+  (cytosol)
   Genes: WP_001116601.1 or WK3_RS16725
   MetaNetX MNXR26477

8. glycogen synthase (ADPGlc) (GLCS1), EC 2.4.1.21
   ADP alpha-D-glucoside(2-) → ADP + Glycogen + H+  (cytosol)
   Genes: WK3_RS05755
   MetaNetX MNXR80378

9. glycogen phosphorylase (GLCP)
   Glycogen + phosphate → D-Glucose 1-phosphate  (cytosol)
   Genes: (WK3_RS05815 or WP_000081922.1) or (WP_000993445.1 or WK3_RS05760)
   MetaNetX MNXR93939

10. 3 phospho D glyceroyl phosphate alpha D glucose 1 phosphate 6 phosphotransferase (G16BPS)
   3-Phospho-D-glyceroyl phosphate + D-Glucose 1-phosphate ⇌ 3-Phospho-D-glycerate + Alpha-D-Glucose 1,6-bisphosphate  (cytosol)
   Genes: WK3_RS03130
   MetaNetX MNXR33785

11. Maltodextrin phosphorylase (maltopentaose) (MLTP1), EC 2.4.1.1
   maltopentaose + phosphate ⇌ D-Glucose 1-phosphate + Maltotetraose  (cytosol)
   Genes: WK3_RS05815 or WP_000081922.1
   MetaNetX MNXR83380

12. Maltodextrin phosphorylase (maltohexaose) (MLTP2), EC 2.4.1.1
   Maltohexaose + phosphate ⇌ D-Glucose 1-phosphate + maltopentaose  (cytosol)
   Genes: WP_000081922.1 or WK3_RS05815
   MetaNetX MNXR39735

13. Maltodextrin phosphorylase (maltoheptaose) (MLTP3), EC 2.4.1.1
   maltoheptaose + phosphate ⇌ D-Glucose 1-phosphate + Maltohexaose  (cytosol)
   Genes: WP_000081922.1 or WK3_RS05815
   MetaNetX MNXR39736

14. Amylomaltase (maltohexaose) (AMALT4), EC 2.4.1.25
   Maltose + Maltohexaose → D-glucose + maltoheptaose  (cytosol)
   Genes: WK3_RS05820
   MetaNetX MNXR94166

15. Amylomaltase (maltopentaose) (AMALT3), EC 2.4.1.25
   Maltose + maltopentaose → D-glucose + Maltohexaose  (cytosol)
   Genes: WK3_RS05820
   MetaNetX MNXR94165

16. Amylomaltase (maltotetraose) (AMALT2), EC 2.4.1.25
   Maltose + Maltotetraose → D-glucose + maltopentaose  (cytosol)
   Genes: WK3_RS05820
   MetaNetX MNXR94164

17. maltose-6-phosphate hydrolase (MALT6PH), EC 3.2.1.122
   H2O + Maltose 6-phosphate → D-Glucose 6-phosphate + D-glucose  (cytosol)
   MetaNetX MNXR93691

18. alpha,alpha-trehalose-phosphate synthase (UDP-forming) (TRE6PS), EC 2.4.1.15
   D-Glucose 6-phosphate + UDPglucose → H+ + alpha,alpha-Trehalose 6-phosphate + UDP  (cytosol)
   Genes: WK3_RS13245
   MetaNetX MNXR69996

19. trehalose-6-phosphate hydrolase (TRE6PH), EC 3.2.1.93
   H2O + alpha,alpha-Trehalose 6-phosphate → D-Glucose 6-phosphate + D-glucose  (cytosol)
   Genes: WK3_RS01345
   MetaNetX MNXR93690

20. trehalose-phosphatase (TRE6PP), EC 3.1.3.12
   H2O + alpha,alpha-Trehalose 6-phosphate → phosphate + Trehalose  (cytosol)
   Genes: WK3_RS13240
   MetaNetX MNXR5121

21. maltose trehalose isomerase (MTI), EC 5.4.99.16
   Trehalose ⇌ Maltose  (cytosol)
   Genes: WK3_RS08470
   MetaNetX MNXR3648

22. Amylomaltase (maltotriose) (AMALT1), EC 2.4.1.25
   Maltose + maltotriose → D-glucose + Maltotetraose  (cytosol)
   Genes: WK3_RS05820
   MetaNetX MNXR94163

23. Alpha-Glucosidase (MALT), EC 3.2.1.20
   H2O + Maltose → 2 D-glucose  (cytosol)
   Genes: (WP_000380856.1 or WK3_RS00965 or WP_000695431.1 or WP_001313395.1) or WK3_RS20260 or (WK3_RS18470 or WP_000648958.1)
   KEGG R00028; MetaNetX MNXR101350

24. maltose O-acetyltransferase (MALTATr), EC 2.3.1.79
   Acetyl-CoA + Maltose ⇌ Acetyl-maltose + CoA  (cytosol)
   Genes: WP_000102539.1 or WK3_RS19985
   MetaNetX MNXR3392

25. Alpha, Alpha-Trehalase (TREH), EC 3.2.1.28
   H2O + Trehalose → 2 D-glucose  (cytosol)
   Genes: (WK3_RS16345 or WP_000934214.1) or WK3_RS05280 or (WK3_RS14595 or WP_000945867.1)
   KEGG R06103; MetaNetX MNXR95163

26. UDPglucose Pyrophosphohydrolase (UDPGP), EC 3.6.1.45, 3.6.1.8, 3.6.1.9
   H2O + UDPglucose → D-Glucose 1-phosphate + 2 H+ + UMP  (cytosol)
   Genes: WK3_RS19880
   KEGG R00287; MetaNetX MNXR105070